Reactions with no subsystem in Campylobacter jejuni subsp jejuni 1997 1
Subsystem of AGORA2 Campylobacter jejuni subsp jejuni 1997 1, a genome-scale metabolic model of Campylobacter jejuni subsp jejuni 1997 1, version 2.01. It holds 16 reactions and 7 genes.

- ADP [cytosol] + 4 proton [periplasm] + hydrogenphosphate [cytosol] => ATP [cytosol] + Water [cytosol] + 3 proton [cytosol]. ATP synthase (four protons for one ATP), periplasmatic, no gene assigned.
- 2 proton [cytosol] + 0.5 O2 [cytosol] + Ubiquinol-8 [cytosol] => Water [cytosol] + 2 proton [periplasm] + Ubiquinone-8 [cytosol]. cytochrome oxidase bd (ubiquinol-8: 2 protons), periplasmatic, no gene assigned.
- proton + Nicotinamide adenine dinucleotide - reduced + Riboflavin => Nicotinamide adenine dinucleotide + Reduced riboflavin in the cytosol. flavin reductase (NAD) (EC 1.5.1.36, 1.5.1.41), encoded by CJE16_RS02455.
- Hydrogen [cytosol] + 2 proton [cytosol] + Ubiquinone-8 [cytosol] => 2 proton [periplasm] + Ubiquinol-8 [cytosol]. hydrogenase (ubiquinone-8: 2 protons), periplasmatic, no gene assigned.
- 2-Demethylmenaquinone 8 + Hydrogen => 2-Demethylmenaquinol 8 in the cytosol. Hydrogenase (Demethylmenaquinone-8: 2 protons) (EC 1.12.99.6), encoded by CJE16_RS06965 and unknown gene.
- 4.5 proton [cytosol] + Nicotinamide adenine dinucleotide - reduced [cytosol] + Ubiquinone-8 [cytosol] => 3.5 proton [periplasm] + Nicotinamide adenine dinucleotide [cytosol] + Ubiquinol-8 [cytosol]. NADH dehydrogenase (ubiquinone-8 & 3.5 protons), periplasmatic, no gene assigned.
- Nitrate [periplasm] + Ubiquinol-8 [cytosol] => Water [periplasm] + Nitrite [periplasm] + Ubiquinone-8 [cytosol]. Respiratory nitrate reductase, periplasmic (Ubiquinol), periplasmatic, no gene assigned.
- 2 proton [periplasm] + 3 Menaquinol 8 [cytosol] + Nitrite [periplasm] => 2 Water [periplasm] + 3 Menaquinone 8 [cytosol] + Ammonium [periplasm]. Ammonia-forming cytochrome c nitrite reductase, periplasmic (Menaquinol), periplasmatic, no gene assigned.
- Hydrogen [cytosol] + 2 proton [cytosol] + Menaquinone 8 [cytosol] => 2 proton [periplasm] + Menaquinol 8 [cytosol]. Hydrogenase (menaquinone8: 2 protons), periplasmatic, no gene assigned.
- 4 proton [cytosol] + Menaquinol 8 [cytosol] + 0.5 O2 [cytosol] => Water [cytosol] + 4 proton [periplasm] + Menaquinone 8 [cytosol]. Cytochrome oxidase, proton pump (Menaquinol), periplasmatic, no gene assigned.
- 0.0030965 10-Formyltetrahydrofolate + 0.0030965 2-Demethylmenaquinone 8 + 0.0030965 5-Methyltetrahydrofolate + 0.0030965 acyl carrier protein + 0.025011 Peptidoglycan polymer (n subunits) + 0.0030965 Adenosylcobalamin + 0.42793 L-alanine + 0.0030965 S-Adenosyl-L-methionine + 0.2467 L-arginine + 0.20083 L-asparagine + 0.20083 L-aspartate + 40.1102 ATP + 0.0030965 calcium(2+) + 0.0030965 Chloride + 0.010648 cardiolipin (tetraoctadecanoyl, n-C18:0) + 0.010648 cardiolipin (14-methyl-hexadecanoyl, anteiso-C17) + 0.010648 cardiolipin (15-methyl-hexadecanoyl, iso-C17) + 0.0030965 Coenzyme A + 0.0030965 Co2+ + 0.025011 core oligosaccharide lipid A + 0.084104 CTP + 0.0030965 Cu2+ + 0.076147 L-cysteine + 0.022305 dATP + 0.0097425 dCTP + 0.0097425 dGTP + DNA replication + 0.02504 dTDP-L-rhamnose + 0.022305 dTTP + 0.0030965 Flavin adenine dinucleotide oxidized + 0.0030965 Fe2+ + 0.0030965 Fe3+ + 0.21909 L-glutamine + 0.21909 L-glutamate + 0.50987 Glycine + 0.0030965 Reduced glutathione + 0.13541 GTP + 35.5403 Water + 0.079264 L-histidine + 0.2418 L-isoleucine + 0.0030965 potassium + 0.02504 KDO(2)-lipid IV(A) with laurate + 0.37539 L-leucine + 0.28544 L-lysine + 0.1278 L-methionine + 0.0030965 magnesium + 0.0030965 Mn2+ + 0.0030965 Menaquinone 8 + 0.0030965 Nicotinamide adenine dinucleotide + 0.0030965 Nicotinamide adenine dinucleotide phosphate + 0.010648 phosphatidylethanolamine (dioctadecanoyl, n-C18:0) + 0.010648 Phosphatidylethanolamine (14-methyl-hexadecanoyl, anteiso-C17) + 0.010648 Phosphatidylethanolamine (15-methyl-hexadecanoyl, iso-C17) + 0.010648 Phosphatidylglycerol (dioctadecanoyl, n-C18:0) + 0.010648 Phosphatidylglycerol (14-methyl-hexadecanoyl, anteiso-C17) + 0.010648 Phosphatidylglycerol (15-methyl-hexadecanoyl, iso-C17) + 0.15452 L-phenylalanine + 0.0030965 Protoheme + 0.18435 L-proline + Protein biosynthesis + 0.0030965 Putrescine + 0.0030965 Pyridoxal 5-phosphate + 0.0030965 Ubiquinone-8 + 0.0030965 Riboflavin + RNA transcription + 0.17946 L-serine + 0.0030965 Siroheme + 0.0030965 sulfate + 0.0030965 Spermidine + 0.0030965 5,6,7,8-Tetrahydrofolate + 0.0030965 Thiamine diphosphate + 0.21107 L-threonine + 0.047202 L-tryptophan + 0.12068 L-tyrosine + 0.025011 Undecaprenyl diphosphate + 0.090832 UTP + 0.35223 L-valine + 0.0030965 Zinc => 0.025011 Peptidoglycan polymer (n-1 subunits) + 40 ADP + 0.0030965 apoprotein + Produced biomass + 0.0030965 Cobinamide + 0.0030965 5,6-Dimethylbenzimidazole + 40 proton + 39.9969 hydrogenphosphate + 0.48461 Diphosphate in the cytosol. bio1, no gene assigned.
- 2 proton [cytosol] + Menaquinol 8 [cytosol] + 0.5 O2 [cytosol] => Water [cytosol] + 2 proton [periplasm] + Menaquinone 8 [cytosol]. cytochrome oxidase bd (menaquinol-8: 2 protons), periplasmatic, no gene assigned.
- Menaquinol 8 [cytosol] + Nitrate [periplasm] => Water [periplasm] + Menaquinone 8 [cytosol] + Nitrite [periplasm]. Respiratory nitrate reductase, periplasmic (Menaquinol), periplasmatic, no gene assigned.
- 2 proton [periplasm] + Nitrite [periplasm] + 3 Ubiquinol-8 [cytosol] => 2 Water [periplasm] + Ammonium [periplasm] + 3 Ubiquinone-8 [cytosol]. Ammonia-forming cytochrome c nitrite reductase, periplasmic (Ubiquinol), periplasmatic, no gene assigned.
- 2 Ferrocytochrome C + 2 proton + 0.5 O2 => 2 Ferricytochrome c + Water in the cytosol. cytochrome-c oxidase (2 protons) (EC 1.9.3.1), encoded by CJE16_RS05305 or CJE16_RS05300 or CJE16_RS05295 or CJE16_RS05290.
- 6 Ferricytochrome c + 2 Water + Ammonium <=> 6 Ferrocytochrome C + 8 proton + Nitrite in the cytosol. Cytochrome c nitrite reductase (EC 1.7.2.2), encoded by CJE16_RS07155.